One subsystem of AGORA2 Helicobacter pylori UM299, a genome-scale metabolic model of Helicobacter pylori UM299, version 2.01: 10 reactions and 11 genes.
Reactions are grouped by the subsystem they have in other AGORA2 strains.

reaction | equation | compartment | EC | gene rule | PMID
5-Hydroxyisourate amidohydrolase | 5-Hydroxyisourate + H2O <-> 5-Hydroxy-2-oxo-4-ureido-2,5-dihydro-1H-imidazole-5-carboxylate + H+ | cytoplasm | - | K749_RS01445 or WP_015645977.1 or WP_015645002.1 or K749_RS06675 | -
Purine nucleoside:orthophosphate ribosyltransferase | Nebularine + phosphate <-> Purine + alpha-D-Ribose 1-phosphate | cytoplasm | - | WP_015645707.1 or WP_015645927.1 | -
Purine-Nucleoside Phosphorylase (Guanosine) | Guanosine + phosphate <-> Guanine + alpha-D-Ribose 1-phosphate | cytoplasm | 2.4.2.1, 2.4.2.15 | K749_RS04880 or WP_015645707.1 or WP_015645927.1 or WP_015645599.1 | -
Purine-Nucleoside Phosphorylase (Deoxyguanosine) | Deoxyguanosine + phosphate <-> 2-Deoxy-D-ribose 1-phosphate + Guanine | cytoplasm | 2.4.2.1, 2.4.2.4 | K749_RS04880 or WP_015645927.1 or WP_015645707.1 | -
Purine-Nucleoside Phosphorylase (Deoxyadenosine) | 2-deoxyadenosine + phosphate <-> 2-Deoxy-D-ribose 1-phosphate + Adenine | cytoplasm | 2.4.2.1 | K749_RS04880 or WP_015645927.1 or WP_015645707.1 | -
Purine-Nucleoside Phosphorylase (Deoxyinosine) | Deoxyinosine + phosphate <-> 2-Deoxy-D-ribose 1-phosphate + Hypoxanthine | cytoplasm | 2.4.2.1, 2.4.2.4 | K749_RS04880 or WP_015645927.1 or WP_015645707.1 | -
Purine-Nucleoside Phosphorylase (Inosine) | Inosine + phosphate <-> Hypoxanthine + alpha-D-Ribose 1-phosphate | cytoplasm | 2.4.2.1, 2.4.2.15 | K749_RS04880 or WP_015645927.1 or WP_015645707.1 or WP_015645599.1 | -
5-Ureido-4-imidazole carboxylate hydrolase | 5-Ureido-4-imidazole carboxylate + H2O + 2 H+ <-> 4-Amino-5-imidazolecarboxylic acid + CO2 + Ammonium | cytoplasm | - | K749_RS02570 or K749_RS04040 | -
Ureidoglycine aminohydrolase | H2O + Ureidoglycine <-> Ammonium + (-)-Ureidoglycolate | cytoplasm | 3.5.3.26 | K749_RS04040 or K749_RS02570 | -
Xanthine phosphoribosyltransferase, reversible | Diphosphate + Xanthosine 5-phosphate <-> 5-Phospho-alpha-D-ribose 1-diphosphate + Xanthine | cytoplasm | 2.4.2.22, 2.4.2.8 | K749_RS07485 | -

Genes: K749_RS01445, WP_015645977.1, WP_015645002.1, K749_RS06675, WP_015645707.1, WP_015645927.1, K749_RS04880, WP_015645599.1, K749_RS02570, K749_RS04040, K749_RS07485

Subsystem: Purine catabolism